Metabolism of xenobiotics by cytochrome P450 in Streptococcus pyogenes SSI-1
Subsystem of 193567.3 (emmamglass/PATHGENN), a genome-scale metabolic model of Streptococcus pyogenes SSI-1. It holds 21 reactions and 5 genes.
The model file names no subsystems; reactions are grouped by the subsystem or pathway that their identifiers have in BiGG, VMH, KEGG or MetaCyc, so a group may be only a fragment of its pathway.
Identifiers like pta:HPL003_12505 are KEGG genes, often of other species, which seem to stand in for this genome's matching genes.

- 1,2-Dihydronaphthalene-1,2-diol + NADP -> 1,2-Naphthalenediol + NADPH + H+ in the cytosol. 1,2-Dihydronaphthalene-1,2-diol dehydrogenase (EC 1.3.1.20), encoded by pta:HPL003_12505.
- Chloral hydrate + NADH + H+ <-> Trichloroethanol + H2O + NAD in the cytosol. Trichloroethanol:NAD+ oxidoreductase (EC 1.1.1.1), encoded by std:SPPN_10495 or spg:SpyM3_0037.
- 2,3-Epoxyaflatoxin B1 + GSH <-> Aflatoxin B1exo-8,9-epoxide-GSH in the cytosol. glutathione-S-transferase (EC 2.5.1.18), encoded by sar:SAR0971 or spg:SpyM3_0631.
- 2,2-Dichlorooxirane + GSH <-> 2-(S-Glutathionyl)acetyl chloride + H+ + Cl- in the cytosol. 1,1-Dichloroethylene-Epoxide:Glutathione S-(Chloroepoxyethyl)Transferase [2-(S-Glutathionyl)Acetyl-Chloride-Forming] (EC 2.5.1.18), encoded by sar:SAR0971 or spg:SpyM3_0631.
- GSH + TCE <-> DCVG + H+ + Cl- in the cytosol. Trichloroethene:Glutathione S-(1,2-Dichlorovinyl)Transferase (EC 2.5.1.18), encoded by sar:SAR0971 or spg:SpyM3_0631.
- GSH + 2-(S-Glutathionyl)acetyl chloride <-> 2-(S-Glutathionyl)acetyl glutathione + H+ + Cl- in the cytosol. 2-(S-Glutathionyl)Acetyl-Chloride:Glutathione 2-(S-Glutathionyl)Acetyltransferase (EC 2.5.1.18), encoded by sar:SAR0971 or spg:SpyM3_0631.
- Chloroacetyl chloride + GSH <-> S-(2-Chloroacetyl)glutathione + H+ + Cl- in the cytosol. Chloroacetyl-Chloride:Glutathione S-Chloroacetyltransferase (EC 2.5.1.18), encoded by sar:SAR0971 or spg:SpyM3_0631.
- 1-Nitronaphthalene-5,6-oxide + GSH <-> 1-Nitro-5-hydroxy-6-glutathionyl-5,6-dihydronaphthalene in the cytosol. 1-Nitro-5-Hydroxy-6-Glutathionyl-5,6-Dihydronaphthalene Glutathione-Lyase (Epoxide-Forming) (EC 2.5.1.18), encoded by sar:SAR0971 or spg:SpyM3_0631.
- 1-Nitronaphthalene-7,8-oxide + GSH <-> 1-Nitro-7-hydroxy-8-glutathionyl-7,8-dihydronaphthalene in the cytosol. 1-Nitro-7-Hydroxy-8-Glutathionyl-7,8-Dihydronaphthalene Glutathione-Lyase (Epoxide-Forming) (EC 2.5.1.18), encoded by sar:SAR0971 or spg:SpyM3_0631.
- Bromobenzene-2,3-oxide + GSH <-> 2,3-Dihydro-2-S-glutathionyl-3-hydroxy bromobenzene in the cytosol. 2,3-Dihydro-2-S-Glutathionyl-3-Hydroxy Bromobenzene Glutathione-Lyase (Epoxide-Forming) (EC 2.5.1.18), encoded by sar:SAR0971 or spg:SpyM3_0631.
- Benzo[a]pyrene-cis-7,8-dihydrodiol + GSH <-> 7,8-Dihydro-7-hydroxy-8-S-glutathionyl-benzo[a]pyrene + H2O in the cytosol. 7,8-dihydro-7-hydroxy-8-S-glutathionyl-benzo[a]pyrene hydrolase (EC 2.5.1.18), encoded by sar:SAR0971 or spg:SpyM3_0631.
- (1S,2R)-Naphthalene epoxide + GSH <-> (1S)-Hydroxy-(2S)-glutathionyl-1,2-dihydronaphthalene in the cytosol. (1S)-Hydroxy-(2S)-Glutathionyl-1,2-Dihydronaphthalene Glutathione-Lyase (Epoxide-Forming) (EC 2.5.1.18), encoded by sar:SAR0971 or spg:SpyM3_0631.
- 2,2-Dichloroacetaldehyde + GSH <-> S-(2,2-Dichloro-1-hydroxy)ethyl glutathione in the cytosol. S-(2,2-Dichloro-1-Hydroxy)Ethyl-Glutathione 2,2-Dichloroacetaldehyde-Lyase (Glutathione-Forming) (EC 2.5.1.18), encoded by sar:SAR0971 or spg:SpyM3_0631.
- Benzo[a]pyrene-4,5-oxide + GSH <-> 4,5-Dihydro-4-hydroxy-5-S-glutathionyl-benzo[a]pyrene in the cytosol. 4,5-Dihydro-4-Hydroxy-5-S-Glutathionyl-Benzo[A]Pyrene Glutathione-Lyase (Epoxide-Forming) (EC 2.5.1.18), encoded by sar:SAR0971 or spg:SpyM3_0631.
- 2-Bromoacetaldehyde + GSH <-> HBr + S-(Formylmethyl)glutathione + H+ in the cytosol. 2-Bromoacetaldehyde:Glutathione S-(Formylmethyl)Transferase (EC 2.5.1.18), encoded by sar:SAR0971 or spg:SpyM3_0631.
- 1,2-Dibromoethane + GSH <-> Glutathione episulfonium ion + H+ + 2 HBr in the cytosol. 1,2-Dibromoethane:Glutathione Ethylenetransferase (EC 2.5.1.18), encoded by sar:SAR0971 or spg:SpyM3_0631.
- GSH + (1S,2R)-Naphthalene epoxide <-> (1R)-Glutathionyl-(2R)-hydroxy-1,2-dihydronaphthalene in the cytosol. (1R)-Glutathionyl-(2R)-Hydroxy-1,2-Dihydronaphthalene Glutathione-Lyase (Epoxide-Forming) (EC 2.5.1.18), encoded by sar:SAR0971 or spg:SpyM3_0631.
- Bromobenzene-3,4-oxide + GSH <-> 3,4-Dihydro-3-hydroxy-4-S-glutathionyl bromobenzene in the cytosol. 3,4-Dihydro-3-Hydroxy-4-S-Glutathionyl Bromobenzene Glutathione-Lyase (Epoxide-Forming) (EC 2.5.1.18), encoded by sar:SAR0971 or spg:SpyM3_0631.
- GSH + 1-Nitronaphthalene-5,6-oxide <-> 1-Nitro-5-glutathionyl-6-hydroxy-5,6-dihydronaphthalene in the cytosol. 1-Nitro-5-Glutathionyl-6-Hydroxy-5,6-Dihydronaphthalene Glutathione-Lyase (Epoxide-Forming) (EC 2.5.1.18), encoded by sar:SAR0971 or spg:SpyM3_0631.
- (1R,2S)-Naphthalene epoxide + GSH <-> (1R)-Hydroxy-(2R)-glutathionyl-1,2-dihydronaphthalene in the cytosol. (1R)-Hydroxy-(2R)-Glutathionyl-1,2-Dihydronaphthalene Glutathione-Lyase (Epoxide-Forming) (EC 2.5.1.18), encoded by sar:SAR0971 or spg:SpyM3_0631.
- GSH + 1-Nitronaphthalene-7,8-oxide <-> 1-Nitro-7-glutathionyl-8-hydroxy-7,8-dihydronaphthalene in the cytosol. 1-Nitro-7-Glutathionyl-8-Hydroxy-7,8-Dihydronaphthalene Glutathione-Lyase (Epoxide-Forming) (EC 2.5.1.18), encoded by sar:SAR0971 or spg:SpyM3_0631.

Genes: pta:HPL003_12505, std:SPPN_10495, spg:SpyM3_0037, sar:SAR0971, spg:SpyM3_0631